serotonin degradation in an organism or community that the file does not name
Subsystem of azospira_genomic (mishakula-group/community_sampling), a genome-scale metabolic model of an organism or community that the file does not name. It holds 39 reactions and 6 genes.
The model file names no subsystems; reactions are grouped by the subsystem or pathway that their identifiers have in BiGG, VMH, KEGG or MetaCyc, so a group may be only a fragment of its pathway.

1. 2,5-dioxopentanoate:NADP+ 5-oxidoreductase (oryzae_rxn00196_oryzae_c0_oryzae_c), EC 1.2.1.3, 1.1.1.70
   H2O0 [oryzae_c] + NADP0 [oryzae_c] + 2,5-Dioxopentanoate0 [oryzae_c] + 0.01 oryzae_rxn00196_oryzae_c0_oryzae_c upper bound [fraction_reaction] <=> 2 H+0 [oryzae_c] + 2-Oxoglutarate0 [oryzae_c] + NADPH0 [oryzae_c] + 0.01 oryzae_rxn00196_oryzae_c0_oryzae_c lower bound [fraction_reaction]
   Genes: oryzae_NC_016616_1_104461_103052 or oryzae_NC_016616_1_1524762_1526264 or oryzae_NC_016616_1_445448_444015
   KEGG R00264; MetaNetX MNXR106443

2. ethanol:NAD+ oxidoreductase (oryzae_ALCD2ir_oryzae_c), EC 1.1.1.1
   NAD0 [oryzae_c] + Ethanol0 [oryzae_c] + 0.01 oryzae_ALCD2ir_oryzae_c upper bound [fraction_reaction] <=> H+0 [oryzae_c] + NADH0 [oryzae_c] + Acetaldehyde0 [oryzae_c] + 0.01 oryzae_ALCD2ir_oryzae_c lower bound [fraction_reaction]
   Genes: oryzae_NC_016616_1_2369822_2368815
   KEGG R00754; MetaNetX MNXR95725

3. Acetaldehyde:NAD+ oxidoreductase (oryzae_ALDD2x_oryzae_c), EC 1.2.1.3, 1.1.1.70
   H2O0 [oryzae_c] + NAD0 [oryzae_c] + Acetaldehyde0 [oryzae_c] + 0.01 oryzae_ALDD2x_oryzae_c upper bound [fraction_reaction] => 2 H+0 [oryzae_c] + NADH0 [oryzae_c] + Acetate0 [oryzae_c]
   Genes: oryzae_NC_016616_1_104461_103052 or oryzae_NC_016616_1_1524762_1526264 or oryzae_NC_016616_1_445448_444015
   KEGG R00710; MetaNetX MNXR95749

4. 3-aminopropanal:NAD+ oxidoreductase (oryzae_ALDD22x_oryzae_c), EC 1.2.1.3, 1.1.1.70
   2 H+0 [oryzae_c] + NADH0 [oryzae_c] + beta-Alanine0 [oryzae_c] + 0.01 oryzae_ALDD22x_oryzae_c upper bound [fraction_reaction] <=> H2O0 [oryzae_c] + NAD0 [oryzae_c] + 3-Aminopropanal0 [oryzae_c] + 0.01 oryzae_ALDD22x_oryzae_c lower bound [fraction_reaction]
   Genes: oryzae_NC_016616_1_104461_103052 or oryzae_NC_016616_1_1524762_1526264 or oryzae_NC_016616_1_445448_444015
   KEGG R00904; MetaNetX MNXR95748

5. D-Glyceraldehyde:NAD+ oxidoreductase (oryzae_GLYALDDr_oryzae_c), EC 1.2.1.3, 1.1.1.70
   H2O0 [oryzae_c] + NAD0 [oryzae_c] + D-Glyceraldehyde0 [oryzae_c] + 0.01 oryzae_GLYALDDr_oryzae_c upper bound [fraction_reaction] => 2 H+0 [oryzae_c] + NADH0 [oryzae_c] + Glycerate0 [oryzae_c]
   Genes: oryzae_NC_016616_1_104461_103052 or oryzae_NC_016616_1_1524762_1526264 or oryzae_NC_016616_1_445448_444015
   KEGG R01752; MetaNetX MNXR100310

6. Glycerol:NAD+ oxidoreductase (oryzae_ALCD19_oryzae_c), EC 1.1.1.1
   NAD0 [oryzae_c] + Glycerol0 [oryzae_c] + 0.01 oryzae_ALCD19_oryzae_c upper bound [fraction_reaction] <=> H+0 [oryzae_c] + NADH0 [oryzae_c] + D-Glyceraldehyde0 [oryzae_c] + 0.01 oryzae_ALCD19_oryzae_c lower bound [fraction_reaction]
   Genes: oryzae_NC_016616_1_2241610_2242659 or oryzae_NC_016616_1_2369822_2368815
   KEGG R01036; MetaNetX MNXR95709

7. retinol:NAD+ oxidoreductase (oryzae_RDH1_oryzae_c), EC 1.1.1.1
   NAD0 [oryzae_c] + Retinol0 [oryzae_c] + 0.01 oryzae_RDH1_oryzae_c upper bound [fraction_reaction] <=> H+0 [oryzae_c] + NADH0 [oryzae_c] + Retinal0 [oryzae_c] + 0.01 oryzae_RDH1_oryzae_c lower bound [fraction_reaction]
   Genes: oryzae_NC_016616_1_2369822_2368815
   KEGG R02124; MetaNetX MNXR103439

8. Propane-1,3-diol:NAD+ 1-oxidoreductase (oryzae_ALCD3_oryzae_c), EC 1.1.1.1
   H+0 [oryzae_c] + NADH0 [oryzae_c] + Propanal0 [oryzae_c] + 0.01 oryzae_ALCD3_oryzae_c upper bound [fraction_reaction] <=> NAD0 [oryzae_c] + Optal0 [oryzae_c] + 0.01 oryzae_ALCD3_oryzae_c lower bound [fraction_reaction]
   Genes: oryzae_NC_016616_1_2369822_2368815
   KEGG R02377; MetaNetX MNXR95727

9. 4-aminobutanal:NAD+ 1-oxidoreductase (oryzae_ABUTD_oryzae_c), EC 1.2.1.3, 1.1.1.70
   H2O0 [oryzae_c] + NAD0 [oryzae_c] + 4-Aminobutanal0 [oryzae_c] + 0.01 oryzae_ABUTD_oryzae_c upper bound [fraction_reaction] => 2 H+0 [oryzae_c] + NADH0 [oryzae_c] + GABA0 [oryzae_c]
   Genes: oryzae_NC_016616_1_104461_103052 or oryzae_NC_016616_1_1524762_1526264 or oryzae_NC_016616_1_445448_444015
   KEGG R02549; MetaNetX MNXR95191

10. Phenylethylalcohol:NAD+ oxidoreductase (oryzae_ALCD25xi_oryzae_c), EC 1.1.1.1
   NAD0 [oryzae_c] + 2-phenylethanol0 [oryzae_c] + 0.01 oryzae_ALCD25xi_oryzae_c upper bound [fraction_reaction] <=> H+0 [oryzae_c] + NADH0 [oryzae_c] + alpha-Tolualdehyde0 [oryzae_c] + 0.01 oryzae_ALCD25xi_oryzae_c lower bound [fraction_reaction]
   Genes: oryzae_NC_016616_1_2369822_2368815
   KEGG R02611; MetaNetX MNXR95722

11. Indole-3-acetaldehyde:NAD+ oxidoreductase (oryzae_ALDD20x_oryzae_c), EC 1.2.1.3, 1.1.1.70
   H2O0 [oryzae_c] + NAD0 [oryzae_c] + Indoleacetaldehyde0 [oryzae_c] + 0.01 oryzae_ALDD20x_oryzae_c upper bound [fraction_reaction] <=> 2 H+0 [oryzae_c] + NADH0 [oryzae_c] + Indoleacetate0 [oryzae_c] + 0.01 oryzae_ALDD20x_oryzae_c lower bound [fraction_reaction]
   Genes: oryzae_NC_016616_1_104461_103052 or oryzae_NC_016616_1_1524762_1526264 or oryzae_NC_016616_1_445448_444015
   KEGG R02678; MetaNetX MNXR95744

12. 2-Propyn-1-al:NAD+ oxidoreductase (oryzae_rxn02106_oryzae_c0_oryzae_c), EC 1.2.1.3, 1.1.1.70
   H2O0 [oryzae_c] + NAD0 [oryzae_c] + 2-Propyn-1-al0 [oryzae_c] + 0.01 oryzae_rxn02106_oryzae_c0_oryzae_c upper bound [fraction_reaction] <=> 2 H+0 [oryzae_c] + NADH0 [oryzae_c] + Propynoate0 [oryzae_c] + 0.01 oryzae_rxn02106_oryzae_c0_oryzae_c lower bound [fraction_reaction]
   Genes: oryzae_NC_016616_1_104461_103052 or oryzae_NC_016616_1_1524762_1526264 or oryzae_NC_016616_1_445448_444015
   KEGG R02940; MetaNetX MNXR107839

13. 4-Trimethylammoniobutanal:NAD+ 1-oxidoreductase (oryzae_rxn02350_oryzae_c0_oryzae_c), EC 1.2.1.47
   H2O0 [oryzae_c] + NAD0 [oryzae_c] + 4-Trimethylammoniobutanal0 [oryzae_c] + 0.01 oryzae_rxn02350_oryzae_c0_oryzae_c upper bound [fraction_reaction] <=> 2 H+0 [oryzae_c] + NADH0 [oryzae_c] + gamma-butyrobetaine0 [oryzae_c] + 0.01 oryzae_rxn02350_oryzae_c0_oryzae_c lower bound [fraction_reaction]
   Genes: oryzae_NC_016616_1_104461_103052 or oryzae_NC_016616_1_1524762_1526264 or oryzae_NC_016616_1_445478_444012
   KEGG R03283; MetaNetX MNXR108074

14. 3,4-Dihydroxyphenylacetaldehyde:NAD+ oxidoreductase (oryzae__34DHALDD_oryzae_c), EC 1.2.1.29
   H2O0 [oryzae_c] + NAD0 [oryzae_c] + Protocatechuatealdehyde0 [oryzae_c] + 0.01 oryzae__34DHALDD_oryzae_c upper bound [fraction_reaction] <=> 2 H+0 [oryzae_c] + NADH0 [oryzae_c] + Homoprotocatechuate0 [oryzae_c] + 0.01 oryzae__34DHALDD_oryzae_c lower bound [fraction_reaction]
   Genes: oryzae_NC_016616_1_104461_103052 or oryzae_NC_016616_1_1524762_1526264 or oryzae_NC_016616_1_445448_444015
   KEGG R03300; MetaNetX MNXR94831

15. (S)-Methylmalonate semialdehyde:NAD+ oxidoreductase (oryzae_rxn02729_oryzae_c0_oryzae_c), EC 1.2.1.3, 1.1.1.70
   H2O0 [oryzae_c] + NAD0 [oryzae_c] + 3-Oxo-2-methylpropanoate0 [oryzae_c] + 0.01 oryzae_rxn02729_oryzae_c0_oryzae_c upper bound [fraction_reaction] <=> 2 H+0 [oryzae_c] + NADH0 [oryzae_c] + Methylmalonate0 [oryzae_c] + 0.01 oryzae_rxn02729_oryzae_c0_oryzae_c lower bound [fraction_reaction]
   Genes: oryzae_NC_016616_1_104461_103052 or oryzae_NC_016616_1_1524762_1526264 or oryzae_NC_016616_1_445448_444015

16. Imidazole acetaldehyde:NAD+ oxidoreductase (oryzae_ALDD20x_1_oryzae_c), EC 1.2.1.3, 1.1.1.70
   H2O0 [oryzae_c] + NAD0 [oryzae_c] + Imidazole acetaldehyde0 [oryzae_c] + 0.01 oryzae_ALDD20x_1_oryzae_c upper bound [fraction_reaction] <=> 2 H+0 [oryzae_c] + NADH0 [oryzae_c] + 4-Imidazoleacetate0 [oryzae_c] + 0.01 oryzae_ALDD20x_1_oryzae_c lower bound [fraction_reaction]
   Genes: oryzae_NC_016616_1_104461_103052 or oryzae_NC_016616_1_1524762_1526264 or oryzae_NC_016616_1_445448_444015
   KEGG R04065; MetaNetX MNXR95745

17. 4-Hydroxyphenylethanol:NAD+ oxidoreductase (oryzae_rxn02996_oryzae_c0_oryzae_c), EC 1.1.1.1
   NAD0 [oryzae_c] + Tyrosol0 [oryzae_c] + 0.01 oryzae_rxn02996_oryzae_c0_oryzae_c upper bound [fraction_reaction] <=> H+0 [oryzae_c] + NADH0 [oryzae_c] + 4-Hydroxyphenylacetaldehyde0 [oryzae_c] + 0.01 oryzae_rxn02996_oryzae_c0_oryzae_c lower bound [fraction_reaction]
   Genes: oryzae_NC_016616_1_2369822_2368815
   KEGG R04304; MetaNetX MNXR108795

18. 3alpha,7alpha-Dihydroxy-5beta-cholestan-26-al:NAD+ oxidoreductase (oryzae_rxn03106_oryzae_c0_oryzae_c), EC 1.2.1.3, 1.1.1.70
   H2O0 [oryzae_c] + NAD0 [oryzae_c] + 3alpha,7alpha-Dihydroxy-5betaholestan-26-al0 [oryzae_c] + 0.01 oryzae_rxn03106_oryzae_c0_oryzae_c upper bound [fraction_reaction] <=> 2 H+0 [oryzae_c] + NADH0 [oryzae_c] + 3alpha,7alpha-Dihydroxy-5betaholestanate0 [oryzae_c] + 0.01 oryzae_rxn03106_oryzae_c0_oryzae_c lower bound [fraction_reaction]
   Genes: oryzae_NC_016616_1_104461_103052 or oryzae_NC_016616_1_1524762_1526264 or oryzae_NC_016616_1_445448_444015
   KEGG R04506; MetaNetX MNXR108934

19. R04805 (oryzae_rxn03282_oryzae_c0_oryzae_c), EC 1.1.1.1
   NAD0 [oryzae_c] + 5beta-Cholestane-3alpha,7alpha,26-triol0 [oryzae_c] + 0.01 oryzae_rxn03282_oryzae_c0_oryzae_c upper bound [fraction_reaction] <=> H+0 [oryzae_c] + NADH0 [oryzae_c] + 3alpha,7alpha-Dihydroxy-5betaholestan-26-al0 [oryzae_c] + 0.01 oryzae_rxn03282_oryzae_c0_oryzae_c lower bound [fraction_reaction]
   Genes: oryzae_NC_016616_1_2369822_2368815
   KEGG R04805; MetaNetX MNXR109129

20. 3,4-dihydroxyphenylethyleneglycol:NAD+ oxidoreductase (oryzae__34DHOXPEGOX_oryzae_c), EC 1.1.1.1
   NAD0 [oryzae_c] + 3,4-Dihydroxyphenylethyleneglycol0 [oryzae_c] + 0.01 oryzae__34DHOXPEGOX_oryzae_c upper bound [fraction_reaction] <=> H+0 [oryzae_c] + NADH0 [oryzae_c] + 3,4-Dihydroxymandelaldehyde0 [oryzae_c] + 0.01 oryzae__34DHOXPEGOX_oryzae_c lower bound [fraction_reaction]
   Genes: oryzae_NC_016616_1_2369822_2368815
   KEGG R04880; MetaNetX MNXR94833

21. 3,4-Dihydroxymandelaldehyde:NAD+ oxidoreductase (oryzae_rxn03335_oryzae_c0_oryzae_c), EC 1.2.1.3, 1.1.1.70
   H2O0 [oryzae_c] + NAD0 [oryzae_c] + 3,4-Dihydroxymandelaldehyde0 [oryzae_c] + 0.01 oryzae_rxn03335_oryzae_c0_oryzae_c upper bound [fraction_reaction] <=> 2 H+0 [oryzae_c] + NADH0 [oryzae_c] + Dihydroxymandelic acid0 [oryzae_c] + 0.01 oryzae_rxn03335_oryzae_c0_oryzae_c lower bound [fraction_reaction]
   Genes: oryzae_NC_016616_1_104461_103052 or oryzae_NC_016616_1_1524762_1526264 or oryzae_NC_016616_1_445448_444015
   KEGG R04882; MetaNetX MNXR109188

22. 3-Methoxy-4-hydroxyphenylglycolaldehyde:NAD+ oxidoreductase (oryzae_rxn03343_oryzae_c0_oryzae_c), EC 1.2.1.3, 1.1.1.70
   H2O0 [oryzae_c] + NAD0 [oryzae_c] + 3-Methoxy-4-hydroxyphenylglycolaldehyde0 [oryzae_c] + 0.01 oryzae_rxn03343_oryzae_c0_oryzae_c upper bound [fraction_reaction] <=> 2 H+0 [oryzae_c] + NADH0 [oryzae_c] + Vanillylmandelic acid0 [oryzae_c] + 0.01 oryzae_rxn03343_oryzae_c0_oryzae_c lower bound [fraction_reaction]
   Genes: oryzae_NC_016616_1_104461_103052 or oryzae_NC_016616_1_1524762_1526264 or oryzae_NC_016616_1_445448_444015
   KEGG R04891; MetaNetX MNXR109196

23. 5-Hydroxyindoleacetaldehyde:NAD+ oxidoreductase (oryzae_rxn03354_oryzae_c0_oryzae_c), EC 1.2.1.3, 1.1.1.70
   H2O0 [oryzae_c] + NAD0 [oryzae_c] + 5-Hydroxyindoleacetaldehyde0 [oryzae_c] + 0.01 oryzae_rxn03354_oryzae_c0_oryzae_c upper bound [fraction_reaction] <=> 2 H+0 [oryzae_c] + NADH0 [oryzae_c] + 5-Hydroxyindoleacetate0 [oryzae_c] + 0.01 oryzae_rxn03354_oryzae_c0_oryzae_c lower bound [fraction_reaction]
   Genes: oryzae_NC_016616_1_104461_103052 or oryzae_NC_016616_1_1524762_1526264 or oryzae_NC_016616_1_445448_444015
   KEGG R04903; MetaNetX MNXR109205

24. N4-Acetylaminobutanal:NAD+ oxidoreductase (oryzae_NABTNO_oryzae_c), EC 1.2.1.3, 1.1.1.70
   H2O0 [oryzae_c] + NAD0 [oryzae_c] + N4-Acetylaminobutanal0 [oryzae_c] + 0.01 oryzae_NABTNO_oryzae_c upper bound [fraction_reaction] <=> 2 H+0 [oryzae_c] + NADH0 [oryzae_c] + 4-Acetamidobutanoate0 [oryzae_c] + 0.01 oryzae_NABTNO_oryzae_c lower bound [fraction_reaction]
   Genes: oryzae_NC_016616_1_104461_103052 or oryzae_NC_016616_1_1524762_1526264 or oryzae_NC_016616_1_445448_444015
   KEGG R05050; MetaNetX MNXR101805

25. Chloroacetaldehyde:NAD+ oxidoreductase (oryzae_rxn03598_oryzae_c0_oryzae_c), EC 1.2.1.3, 1.1.1.70
   H2O0 [oryzae_c] + NAD0 [oryzae_c] + 2-Chloroethanal0 [oryzae_c] + 0.01 oryzae_rxn03598_oryzae_c0_oryzae_c upper bound [fraction_reaction] <=> 2 H+0 [oryzae_c] + NADH0 [oryzae_c] + Chloroacetic acid0 [oryzae_c] + 0.01 oryzae_rxn03598_oryzae_c0_oryzae_c lower bound [fraction_reaction]
   Genes: oryzae_NC_016616_1_104461_103052 or oryzae_NC_016616_1_1524762_1526264 or oryzae_NC_016616_1_445448_444015
   KEGG R05286; MetaNetX MNXR109457

26. 3-Methylbutanol:NAD(P) oxidoreductase (oryzae_rxn03955_oryzae_c0_oryzae_c), EC 1.1.1.1
   NAD0 [oryzae_c] + Isoamyl alcohol0 [oryzae_c] + 0.01 oryzae_rxn03955_oryzae_c0_oryzae_c upper bound [fraction_reaction] <=> H+0 [oryzae_c] + NADH0 [oryzae_c] + 3-Methylbutanal0 [oryzae_c] + 0.01 oryzae_rxn03955_oryzae_c0_oryzae_c lower bound [fraction_reaction]
   Genes: oryzae_NC_016616_1_2369822_2368815
   MetaNetX MNXR95720

27. Aldehyde:NAD+ oxidoreductase (oryzae_rxn04234_oryzae_c0_oryzae_c), EC 1.2.1.3, 1.1.1.70
   H2O0 [oryzae_c] + NAD0 [oryzae_c] + Perillaldehyde0 [oryzae_c] + 0.01 oryzae_rxn04234_oryzae_c0_oryzae_c upper bound [fraction_reaction] <=> 2 H+0 [oryzae_c] + NADH0 [oryzae_c] + Perillic acid0 [oryzae_c] + 0.01 oryzae_rxn04234_oryzae_c0_oryzae_c lower bound [fraction_reaction]
   Genes: oryzae_NC_016616_1_104461_103052 or oryzae_NC_016616_1_1524762_1526264 or oryzae_NC_016616_1_445448_444015
   KEGG R06366; MetaNetX MNXR110183

28. 1-hydroxymethylnaphthalene:NAD+ oxidoreductase (oryzae_rxn04726_oryzae_c0_oryzae_c), EC 1.1.1.1
   NAD0 [oryzae_c] + 1-Naphthalenemethanol0 [oryzae_c] + 0.01 oryzae_rxn04726_oryzae_c0_oryzae_c upper bound [fraction_reaction] <=> H+0 [oryzae_c] + NADH0 [oryzae_c] + 1-Naphthaldehyde0 [oryzae_c] + 0.01 oryzae_rxn04726_oryzae_c0_oryzae_c lower bound [fraction_reaction]
   Genes: oryzae_NC_016616_1_2369822_2368815
   KEGG R06917; MetaNetX MNXR110642

29. (2-naphthyl)methanol:NAD+ oxidoreductase (oryzae_rxn04736_oryzae_c0_oryzae_c), EC 1.1.1.1
   NAD0 [oryzae_c] + (2-Naphthyl)methanol0 [oryzae_c] + 0.01 oryzae_rxn04736_oryzae_c0_oryzae_c upper bound [fraction_reaction] <=> H+0 [oryzae_c] + NADH0 [oryzae_c] + 2-Naphthaldehyde0 [oryzae_c] + 0.01 oryzae_rxn04736_oryzae_c0_oryzae_c lower bound [fraction_reaction]
   Genes: oryzae_NC_016616_1_2369822_2368815
   KEGG R06927; MetaNetX MNXR110652

30. 1-octanal dehydrogenase (NAD+) (oryzae_ALDD8_oryzae_c), EC 1.2.1.3, 1.1.1.70
   H2O0 [oryzae_c] + NAD0 [oryzae_c] + octanal0 [oryzae_c] + 0.01 oryzae_ALDD8_oryzae_c upper bound [fraction_reaction] <=> 2 H+0 [oryzae_c] + NADH0 [oryzae_c] + octanoate0 [oryzae_c] + 0.01 oryzae_ALDD8_oryzae_c lower bound [fraction_reaction]
   Genes: oryzae_NC_016616_1_104461_103052 or oryzae_NC_016616_1_1524762_1526264 or oryzae_NC_016616_1_445448_444015
   MetaNetX MNXR95760

31. alcophosphamide:NAD+ oxidoreductase (oryzae_rxn11809_oryzae_c0_oryzae_c), EC 1.1.1.1
   H+0 [oryzae_c] + NADH0 [oryzae_c] + Aldophosphamide0 [oryzae_c] + 0.01 oryzae_rxn11809_oryzae_c0_oryzae_c upper bound [fraction_reaction] <=> NAD0 [oryzae_c] + Alcophosphamide0 [oryzae_c] + 0.01 oryzae_rxn11809_oryzae_c0_oryzae_c lower bound [fraction_reaction]
   Genes: oryzae_NC_016616_1_2369822_2368815
   KEGG R08281; MetaNetX MNXR111836

32. 2-phenyl-1,3-propanediol monocarbamate:NAD+ oxidoreductase (oryzae_rxn11834_oryzae_c0_oryzae_c), EC 1.1.1.1
   NAD0 [oryzae_c] + 2-Phenyl-1,3-propanediol monocarbamate0 [oryzae_c] + 0.01 oryzae_rxn11834_oryzae_c0_oryzae_c upper bound [fraction_reaction] <=> H+0 [oryzae_c] + NADH0 [oryzae_c] + 3-Carbamoyl-2-phenylpropionaldehyde0 [oryzae_c] + 0.01 oryzae_rxn11834_oryzae_c0_oryzae_c lower bound [fraction_reaction]
   Genes: oryzae_NC_016616_1_2369822_2368815
   KEGG R08306; MetaNetX MNXR111858

33. 4-hydroxy-5-phenyltetrahydro-1,3-oxazin-2-one:NAD+ oxidoreductase (oryzae_rxn11838_oryzae_c0_oryzae_c), EC 1.1.1.1
   NAD0 [oryzae_c] + 4-Hydroxy-5-phenyltetrahydro-1,3-oxazin-2-one0 [oryzae_c] + 0.01 oryzae_rxn11838_oryzae_c0_oryzae_c upper bound [fraction_reaction] <=> H+0 [oryzae_c] + NADH0 [oryzae_c] + 5-Phenyl-1,3-oxazinane-2,4-dione0 [oryzae_c] + 0.01 oryzae_rxn11838_oryzae_c0_oryzae_c lower bound [fraction_reaction]
   Genes: oryzae_NC_016616_1_2369822_2368815
   KEGG R08310; MetaNetX MNXR111862

34. trans-3-Chloro-2-propene-1-ol:NAD+ oxidoreductase (oryzae_rxn14054_oryzae_c0_oryzae_c), EC 1.1.1.1
   NAD0 [oryzae_c] + trans-3-Chloro-2-propene-1-ol0 [oryzae_c] + 0.01 oryzae_rxn14054_oryzae_c0_oryzae_c upper bound [fraction_reaction] <=> H+0 [oryzae_c] + NADH0 [oryzae_c] + 3-Chloroallyl aldehyde0 [oryzae_c] + 0.01 oryzae_rxn14054_oryzae_c0_oryzae_c lower bound [fraction_reaction]
   Genes: oryzae_NC_016616_1_2369822_2368815
   KEGG R05233; MetaNetX MNXR109409

35. cis-3-chloro-2-propene-1-ol:NAD+ oxidoreductase (oryzae_rxn14089_oryzae_c0_oryzae_c), EC 1.1.1.1
   NAD0 [oryzae_c] + cis-3-Chloro-2-propene-1-ol0 [oryzae_c] + 0.01 oryzae_rxn14089_oryzae_c0_oryzae_c upper bound [fraction_reaction] <=> H+0 [oryzae_c] + NADH0 [oryzae_c] + cis-3-Chloroallyl aldehyde0 [oryzae_c] + 0.01 oryzae_rxn14089_oryzae_c0_oryzae_c lower bound [fraction_reaction]
   Genes: oryzae_NC_016616_1_2369822_2368815
   KEGG R05234; MetaNetX MNXR109410

36. fatty aldehyde dehydrogenase (oryzae_rxn19124_oryzae_c0_oryzae_c), EC 1.2.1.3, 1.1.1.70
   H2O0 [oryzae_c] + NAD0 [oryzae_c] + octanal0 [oryzae_c] + 0.01 oryzae_rxn19124_oryzae_c0_oryzae_c upper bound [fraction_reaction] <=> 2 H+0 [oryzae_c] + NADH0 [oryzae_c] + octanoate0 [oryzae_c] + 0.01 oryzae_rxn19124_oryzae_c0_oryzae_c lower bound [fraction_reaction]
   Genes: oryzae_NC_016616_1_104461_103052 or oryzae_NC_016616_1_1524762_1526264 or oryzae_NC_016616_1_445448_444015

37. 3-Butyn-1-al:NAD+ oxidoreductase (oryzae_rxn33160_oryzae_c0_oryzae_c), EC 1.2.1.3, 1.1.1.70
   H2O0 [oryzae_c] + NAD0 [oryzae_c] + 3-Butyn-1-al0 [oryzae_c] + 0.01 oryzae_rxn33160_oryzae_c0_oryzae_c upper bound [fraction_reaction] <=> 2 H+0 [oryzae_c] + NADH0 [oryzae_c] + 3-Butynoate0 [oryzae_c] + 0.01 oryzae_rxn33160_oryzae_c0_oryzae_c lower bound [fraction_reaction]
   Genes: oryzae_NC_016616_1_104461_103052 or oryzae_NC_016616_1_1524762_1526264 or oryzae_NC_016616_1_445448_444015

38. 4-Aminobutyraldehyde:NAD+ oxidoreductase (oryzae__4ABUTD_oryzae_c), EC 1.2.1.3, 1.1.1.70
   H2O0 [oryzae_c] + NADP0 [oryzae_c] + 4-Aminobutanal0 [oryzae_c] + 0.01 oryzae__4ABUTD_oryzae_c upper bound [fraction_reaction] => 2 H+0 [oryzae_c] + NADPH0 [oryzae_c] + GABA0 [oryzae_c]
   Genes: oryzae_NC_016616_1_104461_103052 or oryzae_NC_016616_1_1524762_1526264 or oryzae_NC_016616_1_445448_444015
   KEGG R01986; MetaNetX MNXR94991

39. Tryptamine:oxygen oxidoreductase(deaminating) (oryzae_TRYPTAOX_oryzae_c), EC 1.4.3.22
   H2O0 [oryzae_c] + O20 [oryzae_c] + Tryptamine0 [oryzae_c] + 0.01 oryzae_TRYPTAOX_oryzae_c upper bound [fraction_reaction] => H2O20 [oryzae_c] + NH30 [oryzae_c] + Indoleacetaldehyde0 [oryzae_c]
   KEGG R02173; MetaNetX MNXR104952

Genes: oryzae_NC_016616_1_104461_103052, oryzae_NC_016616_1_1524762_1526264, oryzae_NC_016616_1_445448_444015, oryzae_NC_016616_1_2369822_2368815, oryzae_NC_016616_1_2241610_2242659, oryzae_NC_016616_1_445478_444012